Valine, leucine, and isoleucine metabolism in Bifidobacterium longum infantis 157F NC
Subsystem of AGORA2 Bifidobacterium longum infantis 157F NC, a genome-scale metabolic model of Bifidobacterium longum infantis 157F NC, version 2.01. It holds 24 reactions and 15 genes.

1. dihydroxy-acid dehydratase (2,3-dihydroxy-3-methylbutanoate) (DHAD1), EC 4.2.1.9
   (R)-2,3-Dihydroxy-3-methylbutanoate => 3-methyl-2-oxobutanoate + H2O  (cytosol)
   Genes: 565040.3.1559.peg

2. 3-methyl-2-oxobutanoate synthase (3MOBS), EC 2.3.3.13, 4.1.3.12
   3-Carboxy-3-hydroxy-4-methylpentanoate + CoA + H+ <=> 3-methyl-2-oxobutanoate + Acetyl-CoA + H2O  (cytosol)
   Genes: 565040.3.144.peg

3. Valine Transaminase (VALTA), EC 2.6.1.42, 2.6.1.6
   2-Oxoglutarate + L-valine <=> 3-methyl-2-oxobutanoate + L-glutamate  (cytosol)
   Genes: 565040.3.828_18.peg

4. Isoleucine Transaminase (ILETA), EC 2.6.1.42
   2-Oxoglutarate + L-isoleucine <=> 3-methyl-2-oxopentanoate + L-glutamate  (cytosol)
   Genes: 565040.3.828_18.peg

5. Leucine Transaminase (LEUTA), EC 2.6.1.42, 2.6.1.6, 2.6.1.67
   2-Oxoglutarate + L-leucine <=> 4-methyl-2-oxopentanoate + L-glutamate  (cytosol)
   Genes: 565040.3.828_18.peg

6. Alpha-ketovalerate biosynthesis (AKVALS)
   2-Oxobutanoate + Acetyl-CoA + H2O + NAD+ => alpha-Ketovalerate + CO2 + CoA + H+ + NADH  (cytosol)

7. L-norvaline biosynthesis (NORVALS)
   alpha-Ketovalerate + NADH + Ammonium => H2O + NAD+ + L-Norvaline  (cytosol)

8. L-norvaline decarboxylase (NORVALDC)
   H+ + L-Norvaline => n-butylamine + CO2  (cytosol)

9. 3 hydroxyisobutyrate dehydrogenase (HIBD), EC 1.1.1.31
   3-hydroxy-2-methylpropanoate + NAD+ => 2-methyl-3-oxopropanoate + H+ + NADH  (cytosol)
   Genes: 565040.3.peg.1468

10. (2R,3S)-3-methylmalate:NAD+ oxidoreductase (IPMD2)
   D-erythro-3-Methylmalate + NAD+ => 2-Oxobutanoate + CO2 + NADH  (cytosol)
   Genes: 565040.3.416.peg

11. (S)-2-Aceto-2-hydroxybutanoate pyruvate-lyase (carboxylating) (ACHBPL), EC 2.2.1.6
   2-Oxobutanoate + Hydroxy ethyl Thiamin diphosphate <=> (S)-2-Aceto-2-hydroxybutanoate + Thiamine diphosphate  (cytosol)
   Genes: 565040.3.318_7.peg or 565040.3.319_6.peg

12. (S)-2-Aceto-2-hydroxybutanoate isomerase (2AHBUTI), EC 1.1.1.86, 5.4.99.3
   (S)-2-Aceto-2-hydroxybutanoate <=> (R)-3-Hydroxy-3-methyl-2-oxopentanoate  (cytosol)
   Genes: 565040.3.peg.104 and 565040.3.peg.106

13. (R)-2,3-Dihydroxy-3-methylpentanoate:NADP+ oxidoreductase (23DHMPO), EC 1.1.1.86
   (R)-2,3-Dihydroxy-3-methylpentanoate + NADP+ <=> (R)-3-Hydroxy-3-methyl-2-oxopentanoate + H+ + NADPH  (cytosol)
   Genes: 565040.3.peg.104 and 565040.3.peg.106

14. ketol-acid reductoisomerase (2-Acetolactate) (KARA2), EC 1.1.1.86
   (S)-2-Aceto-2-hydroxybutanoate + H+ + NADPH <=> (R)-2,3-Dihydroxy-3-methylpentanoate + NADP+  (cytosol)
   Genes: 565040.3.104.peg or 565040.3.106.peg

15. Dihydroxy-acid dehydratase (2,3-dihydroxy-3-methylpentanoate) (DHAD2), EC 4.2.1.9
   (R)-2,3-Dihydroxy-3-methylpentanoate => 3-methyl-2-oxopentanoate + H2O  (cytosol)
   Genes: 565040.3.1559.peg

16. pyruvatethiamin diphosphate acetaldehydetransferase (ACLS_a), EC 2.2.1.6
   H+ + Pyruvate + Thiamine diphosphate => CO2 + Hydroxy ethyl Thiamin diphosphate  (cytosol)
   Genes: 565040.3.peg.318 and 565040.3.peg.319

17. 2-Acetolactate pyruvate-lyase (carboxylating) (ACLS_b), EC 2.2.1.6
   (S)-2-Acetolactate + Thiamine diphosphate <=> Hydroxy ethyl Thiamin diphosphate + Pyruvate  (cytosol)
   Genes: 565040.3.318_7.peg or 565040.3.319_6.peg

18. 3-isopropylmalate dehydrogenase (EC 1.1.1.85) (IPMDr)
   3-Carboxy-2-hydroxy-4-methylpentanoate + NAD+ <=> 3-Carboxy-4-methyl-2-oxopentanoate + H+ + NADH  (cytosol)
   Genes: 565040.3.416.peg

19. 2-Oxo-4-methyl-3-carboxypentanoate decarboxylation (OMCDC), EC 1.1.1.85
   3-Carboxy-4-methyl-2-oxopentanoate + H+ => 4-methyl-2-oxopentanoate + CO2  (cytosol)

20. 3-isopropylmalate dehydratase (IPPMIa), EC 4.2.1.33
   3-Carboxy-2-hydroxy-4-methylpentanoate <=> 2-Isopropylmaleate + H2O  (cytosol)
   Genes: 565040.3.1888_16.peg or 565040.3.1889_15.peg

21. 2-isopropylmalate hydratase (IPPMIb), EC 4.2.1.33
   2-Isopropylmaleate + H2O <=> 3-Carboxy-3-hydroxy-4-methylpentanoate  (cytosol)
   Genes: 565040.3.1888_16.peg or 565040.3.1889_15.peg

22. ketol-acid reductoisomerase (2,3-dihydroxy-3-methylbutanoate) (KARA1), EC 1.1.1.86
   (R)-2,3-Dihydroxy-3-methylbutanoate + NADP+ <=> (S)-2-Acetolactate + H+ + NADPH  (cytosol)
   Genes: 565040.3.104.peg or 565040.3.106.peg

23. (S)-2-Acetolactate isomerase (ALACI), EC 5.4.99.3, 1.1.1.86
   (S)-2-Acetolactate <=> 2-Oxo-3-hydroxyisovalerate  (cytosol)
   Genes: 565040.3.104.peg or 565040.3.106.peg

24. ketol-acid reductoisomerase (2,3-dihydroxy-3-methylbutanoate) (KARA3), EC 1.1.1.86
   (R)-2,3-Dihydroxy-3-methylbutanoate + NADP+ <=> 2-Oxo-3-hydroxyisovalerate + H+ + NADPH  (cytosol)
   Genes: 565040.3.104.peg or 565040.3.106.peg